AGORA2 Staphylococcus aureus M0104: Citric acid cycle
Organism: Staphylococcus aureus M0104
21 reactions and 21 genes.

1. aconitase (half-reaction A, Citrate hydro-lyase), EC 4.2.1.3
   Citrate ⇌ cis-Aconitate + Water  (cytosol)
   Genes: unknown gene and B952_RS14270
   MetaNetX MNXR443

2. aconitase (half-reaction B, Isocitrate hydro-lyase), EC 4.2.1.3
   cis-Aconitate + Water ⇌ Isocitrate  (cytosol)
   Genes: unknown gene and B952_RS14270
   MetaNetX MNXR30609

3. isocitrate dehydrogenase NAD irreversible
   Isocitrate + Nicotinamide adenine dinucleotide → 2-Oxoglutarate + Carbon dioxide + Nicotinamide adenine dinucleotide - reduced  (cytosol)

4. 2-oxoglutarate synthase (rev), EC 1.2.7.3
   Carbon dioxide + Reduced ferredoxin + Succinyl-CoA ⇌ 2-Oxoglutarate + Coenzyme A + Oxidized ferredoxin + proton  (cytosol)
   Genes: B952_RS13965 or B952_RS13970
   MetaNetX MNXR84838

5. 2-oxoglutarate dehydrogenase, EC 1.2.4.2
   2-Oxoglutarate + proton + Thiamine diphosphate → 3-Carboxy-1-hydroxypropyl-ThPP + Carbon dioxide  (cytosol)
   Genes: 1224919.3.2092_12.peg or 1224919.3.2093_11.peg
   MetaNetX MNXR70375

6. 3-Carboxy-1-hydroxypropyl-ThPP:lipoamide, EC 1.2.4.2
   3-Carboxy-1-hydroxypropyl-ThPP + lipoamide ⇌ S-Succinyldihydrolipoamide + Thiamine diphosphate  (cytosol)
   Genes: 1224919.3.2092_12.peg or 1224919.3.2093_11.peg
   MetaNetX MNXR79613

7. Isocitrate Dehydrogenase (NADP), EC 1.1.1.42
   Isocitrate + Nicotinamide adenine dinucleotide phosphate → 2-Oxoglutarate + Carbon dioxide + Nicotinamide adenine dinucleotide phosphate - reduced  (cytosol)
   Genes: 1224919.3.2426_7.peg

8. Oxaloacetate synthase, reversible, EC 2.3.3.1, 2.3.3.3, 4.1.3.7
   Citrate + Coenzyme A + proton ⇌ Acetyl-CoA + Water + Oxaloacetate  (cytosol)
   Genes: 1224919.3.2427.peg
   MetaNetX MNXR1298

9. Malate Dehydrogenase, EC 1.1.1.299, 1.1.1.37
   L-malate + Nicotinamide adenine dinucleotide ⇌ proton + Nicotinamide adenine dinucleotide - reduced + Oxaloacetate  (cytosol)
   Genes: 1224919.3.922_38.peg
   Rhea 21435; KEGG R00342; MetaNetX MNXR101439

10. phosphoenolpyruvate carboxykinase, EC 4.1.1.49
   ATP + Oxaloacetate → ADP + Carbon dioxide + Phosphoenolpyruvate  (cytosol)
   Genes: 1224919.3.2517_20.peg

11. succinate dehyrdogenase, EC 1.3.99.1
   Flavin adenine dinucleotide reduced + Ubiquinone-8 ⇌ Flavin adenine dinucleotide oxidized + Ubiquinol-8  (cytosol)
   Genes: (B952_RS13215 and B952_RS13210) or B952_RS13205
   MetaNetX MNXR84240

12. fumarate reductase, EC 1.3.99.1
   Fumarate + Ubiquinol-8 → Ubiquinone-8 + Succinate  (cytosol)

13. succinate dehydrogenase, EC 1.3.5.2
   Flavin adenine dinucleotide oxidized + Succinate ⇌ Flavin adenine dinucleotide reduced + Fumarate  (cytosol)
   Genes: B952_RS13205 and B952_RS13215 and B952_RS13210
   MetaNetX MNXR82874

14. Fumarase, EC 4.2.1.2
   Fumarate + Water ⇌ L-malate  (cytosol)
   Genes: 1224919.3.2578_36.peg
   Rhea 12463; KEGG R01082; MetaNetX MNXR99705

15. (S)-Malate:FAD oxidoreductase, irreversible
   Flavin adenine dinucleotide oxidized + L-malate → Flavin adenine dinucleotide reduced + Oxaloacetate  (cytosol)
   Genes: B952_RS07065 or B952_RS05885

16. Malate dehydrogenase (ubiquinone 8 as acceptor), EC 1.1.5.4
   L-malate + Ubiquinone-8 → Oxaloacetate + Ubiquinol-8  (cytosol)
   Genes: 1224919.3.354_40.peg
   MetaNetX MNXR69427

17. Malate dehydrogenase (menaquinone 8 as acceptor), EC 1.1.5.4
   L-malate + Menaquinone 8 → Menaquinol 8 + Oxaloacetate  (cytosol)
   Genes: 1224919.3.354_40.peg
   MetaNetX MNXR26688

18. succinate dehydrogenase (irreversible), EC 1.3.5.2
   Ubiquinone-8 + Succinate → Fumarate + Ubiquinol-8  (cytosol)
   Genes: 1224919.3.1812_32.peg or 1224919.3.1813_27.peg or 1224919.3.1814_28.peg
   MetaNetX MNXR69008

19. succinate dehydrogenase (irreversible) (menaquinone8)
   Menaquinone 8 + Succinate → Fumarate + Menaquinol 8  (cytosol)
   Genes: 1224919.3.1812_32.peg or 1224919.3.1813_27.peg or 1224919.3.1814_28.peg

20. succinyl-CoA synthetase (ADP-forming), EC 6.2.1.5
   ATP + Coenzyme A + Succinate ⇌ ADP + hydrogenphosphate + Succinyl-CoA  (cytosol)
   Genes: 1224919.3.1923_21.peg or 1224919.3.1924_20.peg
   MetaNetX MNXR4958

21. succinyl-CoA:enzyme N6-(dihydrolipoyl)lysine S-succinyltransferase, irreversible
   dihydrolipoamide + Succinyl-CoA → S-Succinyldihydrolipoamide + Coenzyme A  (cytosol)
   Genes: 1224919.3.2092_12.peg or 1224919.3.2093_11.peg